GCA_029023785.1 (dienerlab/2026_strain_course): PWY-8017-2
Organism: an organism or community that the file does not name
16 reactions and 3 genes.

reaction | equation | compartment | EC | gene rule | PMID
rxn00260_c0: L-Aspartate:2-oxoglutarate aminotransferase | 2-Oxoglutarate + L-Aspartate ⇌ Oxaloacetate + L-Glutamate | cytosol | 2.6.1.1, 2.6.1.57, 2.6.1.27 | CP118955_1_417 or CP118955_1_801 | -
rxn00483_c0: L-Tryptophan:2-oxoglutarate aminotransferase | 2-Oxoglutarate + L-Tryptophan ⇌ L-Glutamate + Indolepyruvate | cytosol | 2.6.1.1, 2.6.1.57, 2.6.1.27 | CP118955_1_417 or CP118955_1_801 | -
rxn00493_c0: L-Phenylalanine:2-oxoglutarate aminotransferase | 2-Oxoglutarate + L-Phenylalanine ⇌ L-Glutamate + Phenylpyruvate | cytosol | 2.6.1.1, 2.6.1.57, 2.6.1.27 | CP118955_1_417 or CP118955_1_801 | -
rxn00527_c0: L-Tyrosine:2-oxoglutarate aminotransferase | 2-Oxoglutarate + L-Tyrosine ⇌ L-Glutamate + p-hydroxyphenylpyruvate | cytosol | 2.6.1.1, 2.6.1.57, 2.6.1.27 | CP118955_1_417 or CP118955_1_801 | -
rxn00647_c0: L-Cysteine:2-oxoglutarate aminotransferase | 2-Oxoglutarate + L-Cysteine ⇌ L-Glutamate + Mercaptopyruvate | cytosol | 2.6.1.1, 2.6.1.57, 2.6.1.27 | CP118955_1_417 or CP118955_1_801 | -
rxn01757_c0: L-Cysteate:2-oxoglutarate aminotransferase | 2-Oxoglutarate + L-Cysteate ⇌ L-Glutamate + 3-Sulfopyruvate | cytosol | 2.6.1.1, 2.6.1.57, 2.6.1.27 | CP118955_1_417 or CP118955_1_801 | -
rxn01906_c0: 3-Sulfino-L-alanine:2-oxoglutarate aminotransferase | 2-Oxoglutarate + 3-Sulfinoalanine ⇌ L-Glutamate + 3-Sulfinopyruvate | cytosol | 2.6.1.1, 2.6.1.57, 2.6.1.27 | CP118955_1_417 or CP118955_1_801 | -
rxn01947_c0: 5-Hydroxy-L-tryptophan:2-oxoglutarate aminotransferase | 2-Oxoglutarate + 5-Hydroxy-L-tryptophan ⇌ L-Glutamate + 5-Hydroxyindolepyruvate | cytosol | 2.6.1.1, 2.6.1.57, 2.6.1.27 | CP118955_1_417 or CP118955_1_801 | -
rxn15507_c0: L-erythro-4-Hydroxyglutamate:2-oxoglutarate aminotransferase | 2-Oxoglutarate + (2S,4R)-2-amino-4-hydroxypentanedioate ⇌ L-Glutamate + (2R)-2-hydroxy-4-oxopentanedioate | cytosol | 2.6.1.1, 2.6.1.57, 2.6.1.27 | CP118955_1_417 or CP118955_1_801 | -
rxn02392_c0: 4-hydroxyphenyllactate:NAD+ oxidoreductase | NAD + HPL ⇌ H+ + NADH + p-hydroxyphenylpyruvate | cytosol | 1.1.1.110 | CP118955_1_1477 | -
rxn02393_c0: (R)-3-(4-hydroxyphenyl)lactate:NAD+ 2-oxidoreductase | NAD + (R)-3-(4-Hydroxyphenyl)lactate ⇌ H+ + NADH + p-hydroxyphenylpyruvate | cytosol | 1.1.1.110 | CP118955_1_1477 | -
rxn02394_c0: 4-Hydroxyphenyllactate:NADP+ oxidoreductase | NADP + HPL ⇌ H+ + NADPH + p-hydroxyphenylpyruvate | cytosol | 1.1.1.110 | CP118955_1_1477 | -
rxn02395_c0: (R)-3-(4-hydroxyphenyl)lactate:NADP+ 2-oxidoreductase | NADP + (R)-3-(4-Hydroxyphenyl)lactate ⇌ H+ + NADPH + p-hydroxyphenylpyruvate | cytosol | 1.1.1.110 | CP118955_1_1477 | -
rxn00997_c0: Phenyllactate:NAD+ oxidoreductase | NAD + PLCT ⇌ H+ + NADH + Phenylpyruvate | cytosol | 1.1.1.110 | CP118955_1_1477 | -
rxn00998_c0: Phenyllactate:NADP+ oxidoreductase | NADP + PLCT ⇌ H+ + NADPH + Phenylpyruvate | cytosol | 1.1.1.110 | CP118955_1_1477 | -
rxn01447_c0: Indolelactate:NAD+ oxidoreductase | NAD + Indolelactate ⇌ H+ + NADH + Indolepyruvate | cytosol | 1.1.1.110 | CP118955_1_1477 | -

Genes: CP118955_1_417, CP118955_1_801, CP118955_1_1477